One subsystem of Phycisphaera-mikurensis (paromita98/RECONSTRUCTION-OF-GENOME-SCALE-METABOLIC-MODEL), a genome-scale metabolic model of Phycisphaera mikurensis: 3 reactions and 1 gene.

1. L-phenylalanine:pyruvate aminotransferase, EC 2.6.1.58
   Pyruvate + L-Phenylalanine <-> L-Alanine + Phenylpyruvate  (cytosol)

2. L-tyrosine:pyruvate aminotransferase, EC 2.6.1.58
   Pyruvate + L-Tyrosine <-> L-Alanine + p-hydroxyphenylpyruvate  (cytosol)

3. L-Phenylalanine:2-oxoglutarate aminotransferase, EC 2.6.1.1, 2.6.1.57, 2.6.1.27
   2-Oxoglutarate + L-Phenylalanine <-> L-Glutamate + Phenylpyruvate  (cytosol)
   Genes: NC_017080_1_2456569_2455376

Subsystem: L-homophenylalanine biosynthesis